A KEGG organism pathway
Organism: Streptomyces roseicoloratus (Prokaryotes > Bacteria > Actinomycetota > Streptomyces) (part 4 of 7)
Derived from the reference map by orthology, which does not show that the pathway is active here.

Reaction sequence 68
1) Propanoyl-CoA <=> (S)-Methylmalonyl-CoA. ATP + Propanoyl-CoA + HCO3- <=> ADP + Orthophosphate + (S)-Methylmalonyl-CoA (R01859, EC 6.4.1.3). Catalysed by propionyl-CoA/long-chain acyl-CoA carboxylase carboxyl transferase subunit: RGF97_11580; acyl-CoA carboxylase epsilon subunit: RGF97_11585.
2) (S)-Methylmalonyl-CoA <=> (R)-Methylmalonyl-CoA. (R)-Methylmalonyl-CoA <=> (S)-Methylmalonyl-CoA (R02765, EC 5.1.99.1). Catalysed by methylmalonyl-CoA/ethylmalonyl-CoA epimerase: mce (RGF97_09265).
3) (R)-Methylmalonyl-CoA <=> Succinyl-CoA (R00833, EC 5.4.99.2). Catalysed by methylmalonyl-CoA mutase: RGF97_04990; methylmalonyl-CoA mutase, N-terminal domain: RGF97_11825.

Reaction sequence 69 (genes listed for only part of it)
1) L-Glutamate <=> LysW-L-glutamate. Reaction R10929. No gene is listed for this step.
2) LysW-L-glutamate <=> LysW-L-glutamyl 5-phosphate. LysW-L-glutamate + ATP <=> LysW-L-glutamyl 5-phosphate + ADP (R10930, EC 2.7.2.19). Catalysed by [amino group carrier protein]-L-2-aminoadipate/L-glutamate 6-kinase: RGF97_02775, RGF97_22060.
3) LysW-L-glutamyl 5-phosphate <=> LysW-L-glutamate 5-semialdehyde. LysW-L-glutamyl 5-phosphate + NADPH + H+ <=> LysW-L-glutamate 5-semialdehyde + NADP+ + Orthophosphate (R10931, EC 1.2.1.106). Catalysed by [amino group carrier protein]-6-phospho-L-2-aminoadipate/5-phospho-L-glutamate reductase: argC.
4) LysW-L-glutamate 5-semialdehyde <=> LysW-L-ornithine. Reaction R10932. No gene is listed for this step.
5) LysW-L-ornithine <=> L-Ornithine. LysW-L-ornithine + H2O <=> L-Ornithine + alpha-Aminoadipate carrier protein LysW (R10933, EC 3.5.1.132). Catalysed by [amino group carrier protein]-lysine/ornithine hydrolase: RGF97_02725, RGF97_22055.

Reaction sequence 70 (genes listed for only part of it)
1) Acetyl-CoA <=> Malonyl-CoA. Reaction R00742. No gene is listed for this step.
2) Malonyl-CoA <=> Malonyl-[acyl-carrier protein]. Malonyl-CoA + Acyl-carrier protein <=> CoA + Malonyl-[acyl-carrier protein] (R01626, EC 2.3.1.39). Catalysed by [acyl-carrier-protein] S-malonyltransferase: RGF97_23815.
3) From the substrate of step 1: Acetyl-CoA <=> Acetyl-[acyl-carrier protein]. Reaction R01624. No gene is listed for this step.
4) Acetyl-[acyl-carrier protein] + Malonyl-[acyl-carrier protein] <=> Acetoacetyl-[acp]. Acetyl-[acyl-carrier protein] + Malonyl-[acyl-carrier protein] <=> Acetoacetyl-[acp] + CO2 + Acyl-carrier protein (R04355, EC 2.3.1.179). Catalysed by 3-oxoacyl-[acyl-carrier-protein] synthase II: fabF (RGF97_23800).
* Alternative to steps 3-4: Acetyl-CoA + Malonyl-[acyl-carrier protein] <=> Acetoacetyl-[acp]. Acetyl-CoA + Malonyl-[acyl-carrier protein] <=> Acetoacetyl-[acp] + CoA + CO2 (R10707, EC 2.3.1.180). Catalysed by 3-oxoacyl-[acyl-carrier-protein] synthase III: RGF97_23810.

Reaction sequence 71 (genes listed for only part of it)
1) Glycine + NAD+ <=> ADP-5-ethyl-4-methylthiazole-2-carboxylate. Reaction R12026. No gene is listed for this step.
2) ADP-5-ethyl-4-methylthiazole-2-carboxylate <=> 2-(2-Carboxy-4-methylthiazol-5-yl)ethyl phosphate. Reaction R10711. No gene is listed for this step.
3) New starting compound: Aminoimidazole ribotide <=> 4-Amino-2-methyl-5-(phosphooxymethyl)pyrimidine. Aminoimidazole ribotide + S-Adenosyl-L-methionine <=> 4-Amino-2-methyl-5-(phosphooxymethyl)pyrimidine + 5'-Deoxyadenosine + L-Methionine + Formate + CO (R03472, EC 4.1.99.17). Catalysed by phosphomethylpyrimidine synthase: thiC (RGF97_16045).
4) 4-Amino-2-methyl-5-(phosphooxymethyl)pyrimidine <=> 4-Amino-5-hydroxymethyl-2-methylpyrimidine diphosphate. ATP + 4-Amino-2-methyl-5-(phosphooxymethyl)pyrimidine <=> ADP + 4-Amino-5-hydroxymethyl-2-methylpyrimidine diphosphate (R04509, EC 2.7.4.7). Catalysed by hydroxymethylpyrimidine/phosphomethylpyrimidine kinase: thiD (RGF97_08400).
5) 4-Amino-5-hydroxymethyl-2-methylpyrimidine diphosphate + 2-(2-Carboxy-4-methylthiazol-5-yl)ethyl phosphate <=> Thiamin monophosphate. 4-Amino-5-hydroxymethyl-2-methylpyrimidine diphosphate + 2-(2-Carboxy-4-methylthiazol-5-yl)ethyl phosphate <=> Thiamin monophosphate + Diphosphate + CO2 (R10712, EC 2.5.1.3). Catalysed by thiamine-phosphate pyrophosphorylase: thiE (RGF97_25455).
6) Thiamin monophosphate <=> Thiamin diphosphate. Reaction R00617. No gene is listed for this step.

Reaction sequence 72 (genes listed for only part of it)
1) 5-(2-Hydroxyethyl)-4-methylthiazole <=> 4-Methyl-5-(2-phosphooxyethyl)thiazole. Reaction R04448. No gene is listed for this step.
2) New starting compound: 4-Amino-5-hydroxymethyl-2-methylpyrimidine <=> 4-Amino-2-methyl-5-(phosphooxymethyl)pyrimidine. ATP + 4-Amino-5-hydroxymethyl-2-methylpyrimidine <=> ADP + 4-Amino-2-methyl-5-(phosphooxymethyl)pyrimidine (R03471, EC 2.7.1.49). Catalysed by hydroxymethylpyrimidine/phosphomethylpyrimidine kinase: thiD.
3) 4-Amino-2-methyl-5-(phosphooxymethyl)pyrimidine <=> 4-Amino-5-hydroxymethyl-2-methylpyrimidine diphosphate. Reaction R04509 (thiD), as in step 4 of reaction sequence 71.
4) 4-Amino-5-hydroxymethyl-2-methylpyrimidine diphosphate + 4-Methyl-5-(2-phosphooxyethyl)thiazole <=> Thiamin monophosphate. 4-Amino-5-hydroxymethyl-2-methylpyrimidine diphosphate + 4-Methyl-5-(2-phosphooxyethyl)thiazole <=> Diphosphate + Thiamin monophosphate (R03223, EC 2.5.1.3). Catalysed by thiamine-phosphate pyrophosphorylase: thiE.

Reaction sequence 73 (genes listed for only part of it)
1) L-Glutamate + L-Cysteine <=> gamma-L-Glutamyl-L-cysteine. ATP + L-Glutamate + L-Cysteine <=> ADP + Orthophosphate + gamma-L-Glutamyl-L-cysteine (R00894, EC 6.3.2.2). Catalysed by glutamate---cysteine ligase: egtA (RGF97_02155); glutamate---cysteine ligase / carboxylate-amine ligase: RGF97_00415, RGF97_01260, RGF97_09755.
2) New starting compound: L-Histidine <=> Hercynine. Reaction R01169. No gene is listed for this step.
3) gamma-L-Glutamyl-L-cysteine + Hercynine <=> gamma-L-Glutamyl-S-(hercyn-2-yl)-L-cysteine S-oxide. Hercynine + gamma-L-Glutamyl-L-cysteine + Oxygen <=> gamma-L-Glutamyl-S-(hercyn-2-yl)-L-cysteine S-oxide + H2O (R11013, EC 1.14.99.50). Catalysed by gamma-glutamyl hercynylcysteine S-oxide synthase: egtB (RGF97_02160).
4) gamma-L-Glutamyl-S-(hercyn-2-yl)-L-cysteine S-oxide <=> S-(Hercyn-2-yl)-L-cysteine S-oxide. gamma-L-Glutamyl-S-(hercyn-2-yl)-L-cysteine S-oxide + H2O <=> S-(Hercyn-2-yl)-L-cysteine S-oxide + L-Glutamate (R11021, EC 3.5.1.118). Catalysed by gamma-glutamyl hercynylcysteine S-oxide hydrolase: egtC (RGF97_02165).
5) S-(Hercyn-2-yl)-L-cysteine S-oxide <=> Ergothioneine. Reaction R11023. No gene is listed for this step.

Reaction sequence 74 (genes listed for only part of it)
1) L-Arginine <=> Agmatine. L-Arginine <=> Agmatine + CO2 (R00566, EC 4.1.1.19). Catalysed by arginine decarboxylase: RGF97_02890.
2) Agmatine <=> Putrescine. Reaction R01157. No gene is listed for this step.
3) New starting compound: S-Adenosyl-L-methionine <=> S-Adenosylmethioninamine. Reaction R00178. No gene is listed for this step.
4) S-Adenosylmethioninamine + Putrescine <=> Spermidine. S-Adenosylmethioninamine + Putrescine <=> 5'-Methylthioadenosine + Spermidine (R01920, EC 2.5.1.16). Catalysed by spermidine synthase: RGF97_17475.

Reaction sequence 75
1) Nitrate <=> Nitrite. Nitrite + Acceptor + H2O <=> Nitrate + Reduced acceptor (R00798, EC 1.7.99.-). Catalysed by assimilatory nitrate reductase electron transfer subunit: RGF97_23500; assimilatory nitrate reductase catalytic subunit: RGF97_19520.
2) Nitrite <=> Ammonia. Ammonia + 3 NAD+ + 2 H2O <=> Nitrite + 3 NADH + 3 H+ (R00787, EC 1.7.1.15). Catalysed by nitrite reductase (NADH) large subunit: nirB (RGF97_23495); nitrite reductase (NADH) small subunit: nirD (RGF97_23490).

Reaction sequence 76 (genes listed for only part of it)
1) Octanoyl-[acp] <=> [Lipoyl-carrier protein E2]-N6-octanoyl-L-lysine. Reaction R12427. No gene is listed for this step.
2) [Lipoyl-carrier protein E2]-N6-octanoyl-L-lysine <=> Enzyme N6-(dihydrolipoyl)lysine. [Lipoyl-carrier protein E2]-N6-octanoyl-L-lysine + [Fe-S] cluster scaffold protein carrying a [4Fe-4S]2+ cluster + 2 S-Adenosyl-L-methionine + 2 Reduced [2Fe-2S] ferredoxin + 8 H+ <=> Enzyme N6-(dihydrolipoyl)lysine + [Fe-S] cluster scaffold protein + 2 Hydrogen sulfide + 4 Fe2+ + 2 L-Methionine + 2 5'-Deoxyadenosine + 2 Oxidized [2Fe-2S] ferredoxin (R12423, EC 2.8.1.8). Catalysed by lipoyl synthase: lipA (RGF97_24990).
3) From the substrate of step 1: Octanoyl-[acp] <=> [Glycine cleavage system H]-N6-octanoyl-L-lysine. Reaction R12428. No gene is listed for this step.
4) [Glycine cleavage system H]-N6-octanoyl-L-lysine <=> Dihydrolipoylprotein. [Glycine cleavage system H]-N6-octanoyl-L-lysine + [Fe-S] cluster scaffold protein carrying a [4Fe-4S]2+ cluster + 2 S-Adenosyl-L-methionine + 2 Reduced [2Fe-2S] ferredoxin + 8 H+ <=> Dihydrolipoylprotein + [Fe-S] cluster scaffold protein + 2 Hydrogen sulfide + 4 Fe2+ + 2 L-Methionine + 2 5'-Deoxyadenosine + 2 Oxidized [2Fe-2S] ferredoxin (R12424, EC 2.8.1.8). Catalysed by lipoyl synthase: lipA.

Further reactions
* Acetoacetyl-[acp] <=> (3R)-3-Hydroxybutanoyl-[acyl-carrier protein]. (3R)-3-Hydroxybutanoyl-[acyl-carrier protein] + NADP+ <=> Acetoacetyl-[acp] + NADPH + H+ (R04533, EC 1.1.1.100). Catalysed by 3-oxoacyl-[acyl-carrier protein] reductase: RGF97_03355, RGF97_04700, RGF97_06475, RGF97_07515, RGF97_19485, fabG (RGF97_26945), fabG (RGF97_29410).
* Butyryl-[acp] + Malonyl-[acyl-carrier protein] <=> 3-Oxohexanoyl-[acp]. Butyryl-[acp] + Malonyl-[acyl-carrier protein] <=> 3-Oxohexanoyl-[acp] + CO2 + Acyl-carrier protein (R04952, EC 2.3.1.179). Catalysed by 3-oxoacyl-[acyl-carrier-protein] synthase II: fabF.
* 3-Oxohexanoyl-[acp] <=> (3R)-3-Hydroxyhexanoyl-[acyl-carrier protein]. (3R)-3-Hydroxyhexanoyl-[acyl-carrier protein] + NADP+ <=> 3-Oxohexanoyl-[acp] + NADPH + H+ (R04953, EC 1.1.1.100). Catalysed by 3-oxoacyl-[acyl-carrier protein] reductase: RGF97_03355, RGF97_04700, RGF97_06475, RGF97_07515, RGF97_19485, fabG.
* Hexanoyl-[acp] + Malonyl-[acyl-carrier protein] <=> 3-Oxooctanoyl-[acp]. Hexanoyl-[acp] + Malonyl-[acyl-carrier protein] <=> 3-Oxooctanoyl-[acp] + CO2 + Acyl-carrier protein (R04957, EC 2.3.1.179). Catalysed by 3-oxoacyl-[acyl-carrier-protein] synthase II: fabF.
* 3-Oxooctanoyl-[acp] <=> (3R)-3-Hydroxyoctanoyl-[acyl-carrier protein]. (3R)-3-Hydroxyoctanoyl-[acyl-carrier protein] + NADP+ <=> 3-Oxooctanoyl-[acp] + NADPH + H+ (R04536, EC 1.1.1.100). Catalysed by 3-oxoacyl-[acyl-carrier protein] reductase: RGF97_03355, RGF97_04700, RGF97_06475, RGF97_07515, RGF97_19485, fabG.
* Octanoyl-[acp] + Malonyl-[acyl-carrier protein] <=> 3-Oxodecanoyl-[acp]. Octanoyl-[acp] + Malonyl-[acyl-carrier protein] <=> 3-Oxodecanoyl-[acp] + CO2 + Acyl-carrier protein (R04960, EC 2.3.1.179). Catalysed by 3-oxoacyl-[acyl-carrier-protein] synthase II: fabF.
* 3-Oxodecanoyl-[acp] <=> (3R)-3-Hydroxydecanoyl-[acyl-carrier protein]. (3R)-3-Hydroxydecanoyl-[acyl-carrier protein] + NADP+ <=> 3-Oxodecanoyl-[acp] + NADPH (R04534, EC 1.1.1.100). Catalysed by 3-oxoacyl-[acyl-carrier protein] reductase: RGF97_03355, RGF97_04700, RGF97_06475, RGF97_07515, RGF97_19485, fabG.
* Decanoyl-[acp] + Malonyl-[acyl-carrier protein] <=> 3-Oxododecanoyl-[acp]. Decanoyl-[acp] + Malonyl-[acyl-carrier protein] <=> 3-Oxododecanoyl-[acp] + CO2 + Acyl-carrier protein (R04963, EC 2.3.1.179). Catalysed by 3-oxoacyl-[acyl-carrier-protein] synthase II: fabF.
* 3-Oxododecanoyl-[acp] <=> (3R)-3-Hydroxydodecanoyl-[acyl-carrier protein]. (3R)-3-Hydroxydodecanoyl-[acyl-carrier protein] + NADP+ <=> 3-Oxododecanoyl-[acp] + NADPH + H+ (R04964, EC 1.1.1.100). Catalysed by 3-oxoacyl-[acyl-carrier protein] reductase: RGF97_03355, RGF97_04700, RGF97_06475, RGF97_07515, RGF97_19485, fabG.
* Dodecanoyl-[acyl-carrier protein] + Malonyl-[acyl-carrier protein] <=> 3-Oxotetradecanoyl-[acp]. Dodecanoyl-[acyl-carrier protein] + Malonyl-[acyl-carrier protein] <=> 3-Oxotetradecanoyl-[acp] + CO2 + Acyl-carrier protein (R04726, EC 2.3.1.179). Catalysed by 3-oxoacyl-[acyl-carrier-protein] synthase II: fabF.
* 3-Oxotetradecanoyl-[acp] <=> (3R)-3-Hydroxytetradecanoyl-[acyl-carrier protein]. (3R)-3-Hydroxytetradecanoyl-[acyl-carrier protein] + NADP+ <=> 3-Oxotetradecanoyl-[acp] + NADPH + H+ (R04566, EC 1.1.1.100). Catalysed by 3-oxoacyl-[acyl-carrier protein] reductase: RGF97_03355, RGF97_04700, RGF97_06475, RGF97_07515, RGF97_19485, fabG.
* Tetradecanoyl-[acp] + Malonyl-[acyl-carrier protein] <=> 3-Oxohexadecanoyl-[acp]. Tetradecanoyl-[acp] + Malonyl-[acyl-carrier protein] <=> 3-Oxohexadecanoyl-[acp] + CO2 + Acyl-carrier protein (R04968, EC 2.3.1.179). Catalysed by 3-oxoacyl-[acyl-carrier-protein] synthase II: fabF.
* 3-Oxohexadecanoyl-[acp] <=> (3R)-3-Hydroxypalmitoyl-[acyl-carrier protein]. (3R)-3-Hydroxypalmitoyl-[acyl-carrier protein] + NADP+ <=> 3-Oxohexadecanoyl-[acp] + NADPH + H+ (R04543, EC 1.1.1.100). Catalysed by 3-oxoacyl-[acyl-carrier protein] reductase: RGF97_03355, RGF97_04700, RGF97_06475, RGF97_07515, RGF97_19485, fabG.
* (25R)-3alpha,7alpha,12alpha-Trihydroxy-5beta-cholestan-26-oyl-CoA <=> (25S)-3alpha,7alpha,12alpha-Trihydroxy-5beta-cholestan-26-oyl-CoA (R08734, EC 5.1.99.4). Catalysed by alpha-methylacyl-CoA racemase: RGF97_03810.
* (25R)-3alpha,7alpha-Dihydroxy-5beta-cholestanoyl-CoA <=> (25S)-3alpha,7alpha-Dihydroxy-5beta-cholestanoyl-CoA (R08739, EC 5.1.99.4). Catalysed by alpha-methylacyl-CoA racemase: RGF97_03810.
* 3-Oxopropanoate <=> 3-Hydroxypropanoate. 3-Hydroxypropanoate + NADP+ <=> 3-Oxopropanoate + NADPH + H+ (R09289, EC 1.1.1.-). Catalysed by 3-hydroxypropanoate dehydrogenase: RGF97_10900.
* 3-Hydroxypropionyl-CoA <=> Propenoyl-CoA. 3-Hydroxypropionyl-CoA <=> Propenoyl-CoA + H2O (R03045, EC 4.2.1.17). Catalysed by enoyl-CoA hydratase: RGF97_08985; 3-hydroxyacyl-CoA dehydrogenase / enoyl-CoA hydratase / 3-hydroxybutyryl-CoA epimerase: RGF97_03795.
* Malonyl-CoA <=> 3,5,7,9,11,13,15-Heptaoxo-hexadecanoyl-[acp]. 8 Malonyl-CoA + Acyl-carrier protein <=> 3,5,7,9,11,13,15-Heptaoxo-hexadecanoyl-[acp] + 8 CO2 + 8 CoA (R09258, EC 2.3.1.-). Catalysed by minimal PKS ketosynthase (KS/KS alpha): RGF97_06495; minimal PKS acyl carrier protein: RGF97_06525.
* 3,5,7,9,11,13,15-Heptaoxo-hexadecanoyl-[acp] <=> 7,9,12-Octaketide intermediate 1 (R09259). Catalysed by minimal PKS ketosynthase (KS/KS alpha): RGF97_06495; minimal PKS acyl carrier protein: RGF97_06525.
* 7,9,12-Octaketide intermediate 3 <=> Octaketide bicyclic intermediate. 7,9,12-Octaketide intermediate 3 <=> Octaketide bicyclic intermediate + H2O (R09305, EC 4.-.-.-). Catalysed by cyclase: RGF97_27590.
* Malonamoyl-[acyl-carrier protein] + Malonyl-CoA <=> 18-Carbamoyl-3,5,7,9,11,13,15,17-octaoxooctadecanoyl-[acp]. Malonamoyl-[acyl-carrier protein] + 8 Malonyl-CoA <=> 18-Carbamoyl-3,5,7,9,11,13,15,17-octaoxooctadecanoyl-[acp] + 8 CO2 + 8 CoA (R11516, EC 2.3.1.260). Catalysed by minimal PKS ketosynthase (KS/KS alpha): RGF97_06495; minimal PKS acyl carrier protein: RGF97_06525.
* Malonyl-CoA <=> 3,5,7,9,11,13,15,17,19-Nonaoxo-eicosanoyl-[acp]. 10 Malonyl-CoA + Acyl-carrier protein <=> 3,5,7,9,11,13,15,17,19-Nonaoxo-eicosanoyl-[acp] + 10 CO2 + 10 CoA (R06643, EC 2.3.1.235, 2.3.1.-). Catalysed by minimal PKS ketosynthase (KS/KS alpha): RGF97_06495; minimal PKS acyl carrier protein: RGF97_06525.
* Long-chain trans-2-enoyl-[acyl-carrier protein] => Long-chain acyl-[acyl-carrier protein]. Long-chain acyl-[acyl-carrier protein] + NAD+ <=> Long-chain trans-2-enoyl-[acyl-carrier protein] + NADH + H+ (R13261, EC 1.3.1.118). Catalysed by meromycolic acid enoyl-[acyl-carrier protein] reductase: fabI (RGF97_26950).
* Very-long-chain trans-2-enoyl-[acyl-carrier protein] => Very-long-chain acyl-[acyl-carrier protein]. Very-long-chain acyl-[acyl-carrier protein] + NAD+ <=> Very-long-chain trans-2-enoyl-[acyl-carrier protein] + NADH + H+ (R13265, EC 1.3.1.118). Catalysed by meromycolic acid enoyl-[acyl-carrier protein] reductase: fabI.
* Ultra-long-chain mono-unsaturated trans-2-enoyl-[acyl-carrier protein] <=> Ultra-long-chain mono-unsaturated acyl-[acyl-carrier protein]. Ultra-long-chain mono-unsaturated acyl-[acyl-carrier protein] + NAD+ <=> Ultra-long-chain mono-unsaturated trans-2-enoyl-[acyl-carrier protein] + NADH + H+ (R13269, EC 1.3.1.118). Catalysed by meromycolic acid enoyl-[acyl-carrier protein] reductase: fabI.
* Ultra-long-chain di-unsaturated trans-2-enoyl-[acyl-carrier protein] <=> Ultra-long-chain di-unsaturated acyl-[acyl-carrier protein]. Ultra-long-chain di-unsaturated acyl-[acyl-carrier protein] + NAD+ <=> Ultra-long-chain di-unsaturated trans-2-enoyl-[acyl-carrier protein] + NADH + H+ (R13273, EC 1.3.1.118). Catalysed by meromycolic acid enoyl-[acyl-carrier protein] reductase: fabI.
* OPC8-CoA <=> trans-2-Enoyl-OPC8-CoA. OPC8-CoA + FAD <=> trans-2-Enoyl-OPC8-CoA + FADH2 (R07888, EC 1.3.3.6). Catalysed by acyl-CoA oxidase: RGF97_19395.
* 3-Oxo-OPC8-CoA <=> OPC6-CoA. OPC6-CoA + Acetyl-CoA <=> CoA + 3-Oxo-OPC8-CoA (R07891, EC 2.3.1.16). Catalysed by acetyl-CoA acyltransferase: RGF97_05825, RGF97_24085, RGF97_24260, RGF97_29495.
* OPC6-CoA <=> trans-2-Enoyl-OPC6-CoA. OPC6-CoA + FAD <=> trans-2-Enoyl-OPC6-CoA + FADH2 (R07892, EC 1.3.3.6). Catalysed by acyl-CoA oxidase: RGF97_19395.
* 3-Oxo-OPC6-CoA <=> OPC4-CoA. OPC4-CoA + Acetyl-CoA <=> CoA + 3-Oxo-OPC6-CoA (R07895, EC 2.3.1.16). Catalysed by acetyl-CoA acyltransferase: RGF97_05825, RGF97_24085, RGF97_24260, RGF97_29495.
* OPC4-CoA <=> trans-2-Enoyl-OPC4-CoA. OPC4-CoA + FAD <=> trans-2-Enoyl-OPC4-CoA + FADH2 (R07896, EC 1.3.3.6). Catalysed by acyl-CoA oxidase: RGF97_19395.
* 3-Oxo-OPC4-CoA <=> (+)-7-Isojasmonic acid CoA. (+)-7-Isojasmonic acid CoA + Acetyl-CoA <=> CoA + 3-Oxo-OPC4-CoA (R07899, EC 2.3.1.16). Catalysed by acetyl-CoA acyltransferase: RGF97_05825, RGF97_24085, RGF97_24260, RGF97_29495.
* (2S)-Ethylmalonyl-CoA <=> (2R)-Ethylmalonyl-CoA (R09979, EC 5.1.99.1). Catalysed by methylmalonyl-CoA/ethylmalonyl-CoA epimerase: mce.
* (2R)-Ethylmalonyl-CoA <=> (2S)-Methylsuccinyl-CoA (R09292, EC 5.4.99.63). Catalysed by ethylmalonyl-CoA mutase: RGF97_04315.
* 5'-Methylthioadenosine <=> 5-Methylthio-D-ribose. 5'-Methylthioadenosine + H2O <=> Adenine + 5-Methylthio-D-ribose (R01401, EC 3.2.2.9). Catalysed by adenosylhomocysteine nucleosidase: RGF97_00580.
* 5'-Methylthioadenosine <=> S-Methyl-5-thio-D-ribose 1-phosphate. 5'-Methylthioadenosine + Orthophosphate <=> Adenine + S-Methyl-5-thio-D-ribose 1-phosphate (R01402, EC 2.4.2.28). Catalysed by 5'-methylthioadenosine phosphorylase: RGF97_19555; purine-nucleoside/S-methyl-5'-thioadenosine phosphorylase / adenosine deaminase: pgeF.
* Cobalt-sirohydrochlorin <=> Cobalt-factor III. Cobalt-sirohydrochlorin + S-Adenosyl-L-methionine <=> Cobalt-factor III + S-Adenosyl-L-homocysteine (R05808, EC 2.1.1.151). Catalysed by precorrin-2 C20-methyltransferase / precorrin-3B C17-methyltransferase: RGF97_16985.
* Cobalt-precorrin 4 <=> Cobalt-precorrin 5A. Cobalt-precorrin 4 + S-Adenosyl-L-methionine <=> Cobalt-precorrin 5A + S-Adenosyl-L-homocysteine (R05810, EC 2.1.1.271). Catalysed by precorrin-4/cobalt-precorrin-4 C11-methyltransferase: cobM.
* Cobalt-precorrin 5B <=> Cobalt-precorrin 6. Cobalt-precorrin 5B + S-Adenosyl-L-methionine <=> Cobalt-precorrin 6 + S-Adenosyl-L-homocysteine (R07773, EC 2.1.1.195). Catalysed by cobalt-precorrin-5B (C1)-methyltransferase: RGF97_16975.
* Cobalt-dihydro-precorrin 6 <=> Cobalt-precorrin 7. Cobalt-dihydro-precorrin 6 + S-Adenosyl-L-methionine <=> Cobalt-precorrin 7 + S-Adenosyl-L-homocysteine + CO2 (R07774, EC 2.1.1.196). Catalysed by precorrin-6B C5,15-methyltransferase / cobalt-precorrin-6B C5,C15-methyltransferase: cbiE.
* Cobalt-precorrin 7 <=> Cobalt-precorrin 8. Cobalt-precorrin 7 + S-Adenosyl-L-methionine <=> Cobalt-precorrin 8 + S-Adenosyl-L-homocysteine (R07775, EC 2.1.1.289). Catalysed by precorrin-6B C5,15-methyltransferase / cobalt-precorrin-6B C5,C15-methyltransferase: cbiE.
* Cobalt-precorrin 8 <=> Cobyrinate (R05814, EC 5.4.99.60). Catalysed by precorrin-8X/cobalt-precorrin-8 methylmutase: RGF97_16990.
* Cobyrinate <=> Cob(II)yrinate a,c diamide. Cobyrinate + 2 L-Glutamine + 2 ATP + 2 H2O <=> Cob(II)yrinate a,c diamide + 2 L-Glutamate + 2 ADP + 2 Orthophosphate (R05815, EC 6.3.5.11). Catalysed by cobyrinic acid a,c-diamide synthase: RGF97_26740.
* Geranylgeranyl diphosphate <=> Prephytoene diphosphate. 2 Geranylgeranyl diphosphate <=> Diphosphate + Prephytoene diphosphate (R02065, EC 2.5.1.32). Catalysed by 15-cis-phytoene synthase: hpnD (RGF97_03590).
* Prephytoene diphosphate <=> 15-cis-Phytoene. Prephytoene diphosphate <=> Diphosphate + 15-cis-Phytoene (R04218, EC 2.5.1.32). Catalysed by 15-cis-phytoene synthase: hpnD.
* Chorismate <=> 2-Amino-2-deoxyisochorismate. 2-Amino-2-deoxyisochorismate + L-Glutamate <=> Chorismate + L-Glutamine (R08956, EC 2.6.1.86). Catalysed by 2-amino-4-deoxychorismate synthase: RGF97_25380.
* (1R,6R)-6-Hydroxy-2-succinylcyclohexa-2,4-diene-1-carboxylate <=> 2-Succinylbenzoate. 2-Succinylbenzoate + H2O <=> (1R,6R)-6-Hydroxy-2-succinylcyclohexa-2,4-diene-1-carboxylate (R04031, EC 4.2.1.113). Catalysed by o-succinylbenzoate synthase: menC (RGF97_30655).
* D-Glycerate <=> 2-Phospho-D-glycerate. D-Glycerate + ATP <=> 2-Phospho-D-glycerate + ADP (R08572, EC 2.7.1.165). Catalysed by glycerate 2-kinase: RGF97_04350.
* Pretetramid <=> 6-Methylpretetramide. S-Adenosyl-L-methionine + Pretetramid <=> S-Adenosyl-L-homocysteine + 6-Methylpretetramide (R09189, EC 2.1.1.-). Catalysed by C-methyltransferase: RGF97_06350.
* 2-Phosphoglycolate <=> Glycolate. 2-Phosphoglycolate + H2O <=> Glycolate + Orthophosphate (R01334, EC 3.1.3.18). Catalysed by phosphoglycolate phosphatase: RGF97_13995, RGF97_17285.
* Malonyl-[acp] methyl ester <=> 3-Ketoglutaryl-[acp] methyl ester. Malonyl-[acp] methyl ester + Malonyl-[acyl-carrier protein] <=> 3-Ketoglutaryl-[acp] methyl ester + CO2 + Acyl-carrier protein (R10115, EC 2.3.1.179). Catalysed by 3-oxoacyl-[acyl-carrier-protein] synthase II: fabF.
* 3-Ketoglutaryl-[acp] methyl ester <=> 3-Hydroxyglutaryl-[acp] methyl ester. 3-Ketoglutaryl-[acp] methyl ester + NADPH + H+ <=> 3-Hydroxyglutaryl-[acp] methyl ester + NADP+ (R10116, EC 1.1.1.100). Catalysed by 3-oxoacyl-[acyl-carrier protein] reductase: RGF97_03355, RGF97_04700, RGF97_06475, RGF97_07515, RGF97_19485, fabG.
* Glutaryl-[acp] methyl ester <=> 3-Ketopimeloyl-[acp] methyl ester. Glutaryl-[acp] methyl ester + Malonyl-[acyl-carrier protein] <=> 3-Ketopimeloyl-[acp] methyl ester + CO2 + Acyl-carrier protein (R10119, EC 2.3.1.179). Catalysed by 3-oxoacyl-[acyl-carrier-protein] synthase II: fabF.
* 3-Ketopimeloyl-[acp] methyl ester <=> 3-Hydroxypimeloyl-[acp] methyl ester. 3-Ketopimeloyl-[acp] methyl ester + NADPH + H+ <=> 3-Hydroxypimeloyl-[acp] methyl ester + NADP+ (R10120, EC 1.1.1.100). Catalysed by 3-oxoacyl-[acyl-carrier protein] reductase: RGF97_03355, RGF97_04700, RGF97_06475, RGF97_07515, RGF97_19485, fabG.
* L-Prolyl-[pcp] <=> Pyrrole-2-carbonyl-[pcp]. L-Prolyl-[pcp] + 2 Electron-transferring flavoprotein <=> Pyrrole-2-carbonyl-[pcp] + 2 Reduced electron-transferring flavoprotein (R06747, EC 1.3.8.14). Catalysed by L-prolyl-PCP dehydrogenase: RGF97_13740.
* 2,5-Diamino-6-(5-phospho-D-ribosylamino)pyrimidin-4(3H)-one <=> 5-Amino-6-(5'-phosphoribosylamino)uracil. 2,5-Diamino-6-(5-phospho-D-ribosylamino)pyrimidin-4(3H)-one + H2O <=> 5-Amino-6-(5'-phosphoribosylamino)uracil + Ammonia (R03459, EC 3.5.4.26). Catalysed by diaminohydroxyphosphoribosylaminopyrimidine deaminase / 5-amino-6-(5-phosphoribosylamino)uracil reductase: ribD (RGF97_28825).
* 5-Amino-6-(5'-phosphoribosylamino)uracil <=> 5-Amino-6-(5'-phospho-D-ribitylamino)uracil. 5-Amino-6-(5'-phospho-D-ribitylamino)uracil + NADP+ <=> 5-Amino-6-(5'-phosphoribosylamino)uracil + NADPH + H+ (R03458, EC 1.1.1.193). Catalysed by diaminohydroxyphosphoribosylaminopyrimidine deaminase / 5-amino-6-(5-phosphoribosylamino)uracil reductase: ribD.
* 5-Amino-6-(1-D-ribitylamino)uracil + L-3,4-Dihydroxybutan-2-one 4-phosphate <=> 6,7-Dimethyl-8-(D-ribityl)lumazine. 5-Amino-6-(1-D-ribitylamino)uracil + L-3,4-Dihydroxybutan-2-one 4-phosphate <=> 6,7-Dimethyl-8-(D-ribityl)lumazine + 2 H2O + Orthophosphate (R04457, EC 2.5.1.78). Catalysed by 6,7-dimethyl-8-ribityllumazine synthase: ribH (RGF97_28845).
* 6,7-Dimethyl-8-(D-ribityl)lumazine <=> Riboflavin. 2 6,7-Dimethyl-8-(D-ribityl)lumazine <=> Riboflavin + 5-Amino-6-(1-D-ribitylamino)uracil (R00066, EC 2.5.1.9). Catalysed by riboflavin synthase: RGF97_28830.
* Riboflavin <=> FMN. ATP + Riboflavin <=> ADP + FMN (R00549, EC 2.7.1.26). Catalysed by riboflavin kinase / FMN adenylyltransferase: RGF97_07815.
* FMN <=> FAD. ATP + FMN <=> Diphosphate + FAD (R00161, EC 2.7.7.2). Catalysed by riboflavin kinase / FMN adenylyltransferase: RGF97_07815.
* Demethylmenaquinol <=> Menaquinol. Demethylmenaquinol + S-Adenosyl-L-methionine <=> Menaquinol + S-Adenosyl-L-homocysteine (R09736, EC 2.1.1.163). Catalysed by demethylmenaquinone methyltransferase / 2-methoxy-6-polyprenyl-1,4-benzoquinol methylase: RGF97_13260.
* 4-Hydroxybenzoate + all-trans-Polyprenyl diphosphate <=> 4-Hydroxy-3-polyprenylbenzoate. all-trans-Polyprenyl diphosphate + 4-Hydroxybenzoate <=> 4-Hydroxy-3-polyprenylbenzoate + Diphosphate (R05000, EC 2.5.1.39). Catalysed by 4-hydroxybenzoate polyprenyltransferase: mqnP (RGF97_19105).
* 4-Hydroxy-3-polyprenylbenzoate <=> 2-Polyprenylphenol. 2-Polyprenylphenol + CO2 <=> 4-Hydroxy-3-polyprenylbenzoate (R04985, EC 4.1.1.98). Catalysed by 4-hydroxy-3-polyprenylbenzoate decarboxylase: RGF97_19100.
* 2-Methoxy-6-all-trans-polyprenyl-1,4-benzoquinol <=> 5-Methoxy-2-methyl-3-(all-trans-polyprenyl)benzene-1,4-diol. S-Adenosyl-L-methionine + 2-Methoxy-6-all-trans-polyprenyl-1,4-benzoquinol <=> S-Adenosyl-L-homocysteine + 5-Methoxy-2-methyl-3-(all-trans-polyprenyl)benzene-1,4-diol (R09737, EC 2.1.1.201). Catalysed by demethylmenaquinone methyltransferase / 2-methoxy-6-polyprenyl-1,4-benzoquinol methylase: RGF97_13260.
* UDP-glucose <=> UDP-glucuronate. UDP-glucose + H2O + 2 NAD+ <=> UDP-glucuronate + 2 NADH + 2 H+ (R00286, EC 1.1.1.22). Catalysed by UDPglucose 6-dehydrogenase: RGF97_20340.
* D-Xylulose <=> D-Xylulose 5-phosphate. ATP + D-Xylulose <=> ADP + D-Xylulose 5-phosphate (R01639, EC 2.7.1.17). Catalysed by xylulokinase: RGF97_23590.
* trans-Cinnamate <=> cis-3-(3-Carboxyethenyl)-3,5-cyclohexadiene-1,2-diol. trans-Cinnamate + Oxygen + NADH + H+ <=> cis-3-(3-Carboxyethenyl)-3,5-cyclohexadiene-1,2-diol + NAD+ (R06783, EC 1.14.12.19). Catalysed by 3-phenylpropionate/trans-cinnamate dioxygenase ferredoxin reductase component: RGF97_23565, RGF97_25445; 3-phenylpropionate/trans-cinnamate dioxygenase ferredoxin component: RGF97_26570.
* 3-Hydroxy-L-kynurenine <=> 3-Hydroxyanthranilate. 3-Hydroxy-L-kynurenine + H2O <=> 3-Hydroxyanthranilate + L-Alanine (R02668, EC 3.7.1.3). Catalysed by kynureninase: kynU (RGF97_17525).
* Glycine <=> Iminoglycine. Glycine + Oxygen <=> Iminoglycine + Hydrogen peroxide (R07463, EC 1.4.3.19). Catalysed by glycine oxidase: thiO (RGF97_25440).
* (Z)-But-2-ene-1,2,3-tricarboxylate <=> (2S,3R)-3-Hydroxybutane-1,2,3-tricarboxylate. (2S,3R)-3-Hydroxybutane-1,2,3-tricarboxylate <=> (Z)-But-2-ene-1,2,3-tricarboxylate + H2O (R04425, EC 4.2.1.99). Catalysed by aconitate hydratase A / 2-methylisocitrate dehydratase: acnA.
* L-Galactose <=> L-Galactono-1,4-lactone. L-Galactose + NAD+ <=> L-Galactono-1,4-lactone + NADH + H+ (R07675, EC 1.1.1.122). Catalysed by D-threo-aldose 1-dehydrogenase: RGF97_30580.
* Isopenicillin N <=> Penicillin N (R04147, EC 5.1.1.17). Catalysed by isopenicillin-N epimerase: RGF97_02650.
* Oxaloacetate <=> L-Aspartate. L-Aspartate + 2-Oxoglutarate <=> Oxaloacetate + L-Glutamate (R00355, EC 2.6.1.1). Catalysed by aspartate aminotransferase: RGF97_12825, RGF97_22330.
* Pyruvate <=> L-Alanine. L-Alanine + 2-Oxoglutarate <=> Pyruvate + L-Glutamate (R00258, EC 2.6.1.2). Catalysed by alanine-synthesizing transaminase: RGF97_11240.
* (6Z,9Z,12Z,15Z,18Z,21Z)-Tetracosahexaenoyl-CoA => (2E,6Z,9Z,12Z,15Z,18Z,21Z)-Tetracosaheptaenoyl-CoA. (6Z,9Z,12Z,15Z,18Z,21Z)-Tetracosahexaenoyl-CoA + Oxygen <=> (2E,6Z,9Z,12Z,15Z,18Z,21Z)-Tetracosaheptaenoyl-CoA + Hydrogen peroxide (R07934, EC 1.3.3.6). Catalysed by acyl-CoA oxidase: RGF97_19395.
* (6Z,9Z,12Z,15Z,18Z)-Tetracosapentaenoyl-CoA => (2E,6Z,9Z,12Z,15Z,18Z)-Tetracosahexaenoyl-CoA. (6Z,9Z,12Z,15Z,18Z)-Tetracosapentaenoyl-CoA + Oxygen <=> (2E,6Z,9Z,12Z,15Z,18Z)-Tetracosahexaenoyl-CoA + Hydrogen peroxide (R07950, EC 1.3.3.6). Catalysed by acyl-CoA oxidase: RGF97_19395.
* Anthraniloyl-CoA <=> 2-Methylquinolin-4-ol. Anthraniloyl-CoA + 2 Malonyl-CoA <=> 2-Methylquinolin-4-ol + 3 CO2 + 3 CoA (R12049, EC 2.3.1.-). Catalysed by acyl carrier protein: RGF97_18175, RGF97_23805.
* Indoleglycerol phosphate <=> Indole. Indoleglycerol phosphate <=> Indole + D-Glyceraldehyde 3-phosphate (R02340, EC 4.2.1.20). Catalysed by tryptophan synthase alpha chain: trpA; tryptophan synthase beta chain: trpB.
* Acetate <=> Acetyl-CoA. ATP + Acetate + CoA <=> AMP + Diphosphate + Acetyl-CoA (R00235, EC 6.2.1.1). Catalysed by acetyl-CoA synthetase: RGF97_04880, RGF97_05140, acsA (RGF97_31560).
* D-Glucose 1-phosphate <=> UDP-glucose. UTP + D-Glucose 1-phosphate <=> Diphosphate + UDP-glucose (R00289, EC 2.7.7.9). Catalysed by UTP--glucose-1-phosphate uridylyltransferase: galU (RGF97_19585), galU (RGF97_22950).
* L-Gulonate <=> L-Gulono-1,4-lactone. L-Gulono-1,4-lactone + H2O <=> L-Gulonate (R02933, EC 3.1.1.17). Catalysed by gluconolactonase: RGF97_00230.
* 5,10-Methylenetetrahydrofolate <=> 5-Methyltetrahydrofolate. 5-Methyltetrahydrofolate + NAD+ <=> 5,10-Methylenetetrahydrofolate + NADH + H+ (R07168, EC 1.5.1.54). Catalysed by methylenetetrahydrofolate reductase (NADH): metF (RGF97_06445), metF (RGF97_25460).
* 2-Oxo-3-hydroxy-4-phosphobutanoate <=> O-Phospho-4-hydroxy-L-threonine. O-Phospho-4-hydroxy-L-threonine + 2-Oxoglutarate <=> 2-Oxo-3-hydroxy-4-phosphobutanoate + L-Glutamate (R05085, EC 2.6.1.52). Catalysed by phosphoserine aminotransferase: serC.
* Pyridoxine phosphate <=> Pyridoxal phosphate. Pyridoxine phosphate + Oxygen <=> Hydrogen peroxide + Pyridoxal phosphate (R00278, EC 1.4.3.5). Catalysed by pyridoxamine 5'-phosphate oxidase: pdxH (RGF97_13855), RGF97_19180.
* L-4-Hydroxyphenylglycine + L-Arginine + L-Serine <=> Nocardicin G. 5 ATP + 3 L-4-Hydroxyphenylglycine + L-Arginine + L-Serine + H2O <=> 5 AMP + 5 Diphosphate + Nocardicin G + L-4-Hydroxyphenylglycyl-L-arginine (R10880). Catalysed by MbtH protein: RGF97_32600.
* 2-Dehydro-3-deoxy-D-gluconate <=> 2-Dehydro-3-deoxy-6-phospho-D-gluconate. ATP + 2-Dehydro-3-deoxy-D-gluconate <=> ADP + 2-Dehydro-3-deoxy-6-phospho-D-gluconate (R01541, EC 2.7.1.45). Catalysed by 2-dehydro-3-deoxygluconokinase: RGF97_11215.
* Cadaverine <=> 5-Aminopentanal. Cadaverine + 2-Oxoglutarate <=> 5-Aminopentanal + L-Glutamate (R12214, EC 2.6.1.82). Catalysed by putrescine aminotransferase: RGF97_04085.
* Thiamin monophosphate <=> Thiamine. Thiamin monophosphate + H2O <=> Thiamine + Orthophosphate (R02135, EC 3.1.3.100). Catalysed by ribosome biogenesis GTPase / thiamine phosphate phosphatase: rsgA (RGF97_05335), rsgA (RGF97_10180).
* 2-trans,6-trans-Farnesal <=> Farnesoic acid. 2-trans,6-trans-Farnesal + NAD+ + H2O <=> Farnesoic acid + NADH + H+ (R08146, EC 1.2.1.3). Catalysed by aldehyde dehydrogenase (NAD+): RGF97_11675, RGF97_18305, RGF97_24125, RGF97_27490.
* Carbamoyl phosphate <=> N-Carbamoyl-L-aspartate. Carbamoyl phosphate + L-Aspartate <=> Orthophosphate + N-Carbamoyl-L-aspartate (R01397, EC 2.1.3.2). Catalysed by aspartate carbamoyltransferase catalytic subunit: RGF97_28635.
* N-Carbamoyl-L-aspartate <=> (S)-Dihydroorotate. (S)-Dihydroorotate + H2O <=> N-Carbamoyl-L-aspartate (R01993, EC 3.5.2.3). Catalysed by dihydroorotase: RGF97_28640.
* Orotate + 5-Phospho-alpha-D-ribose 1-diphosphate <=> Orotidine 5'-phosphate. Orotidine 5'-phosphate + Diphosphate <=> Orotate + 5-Phospho-alpha-D-ribose 1-diphosphate (R01870, EC 2.4.2.10). Catalysed by orotate phosphoribosyltransferase: RGF97_17290, pyrE (RGF97_17490).
* Orotidine 5'-phosphate <=> UMP. Orotidine 5'-phosphate <=> UMP + CO2 (R00965, EC 4.1.1.23). Catalysed by orotidine-5'-phosphate decarboxylase: pyrF (RGF97_28665).
* L-Histidine <=> Urocanate. L-Histidine <=> Urocanate + Ammonia (R01168, EC 4.3.1.3). Catalysed by histidine ammonia-lyase: hutH (RGF97_11540).
* 4-Imidazolone-5-propanoate <=> N-Formimino-L-glutamate. 4-Imidazolone-5-propanoate + H2O <=> N-Formimino-L-glutamate (R02288, EC 3.5.2.7). Catalysed by imidazolonepropionase: hutI (RGF97_20255).
* 5-Amino-6-(1-D-ribitylamino)uracil <=> 5-Amino-5-(4-hydroxybenzyl)-6-(D-ribitylimino)-5,6-dihydrouracil. 5-Amino-6-(1-D-ribitylamino)uracil + L-Tyrosine + S-Adenosyl-L-methionine <=> 5-Amino-5-(4-hydroxybenzyl)-6-(D-ribitylimino)-5,6-dihydrouracil + Iminoglycine + L-Methionine + 5'-Deoxyadenosine (R12161, EC 2.5.1.147). Catalysed by FO synthase: RGF97_19325.

The pathway described above: Metabolic pathways - Streptomyces roseicoloratus
KEGG pathway sroc01100
